One subsystem of genericHuman2 (SysBioChalmers/LiverCellMetabolismSimulation), a genome-scale metabolic model of Homo sapiens: 13 reactions.

1. HMR_0612
   CDP-diacylglycerol-LD-PI pool [compartment l] => CDP-diacylglycerol-LD-PI pool [endoplasmic reticulum]

2. HMR 3597
   cholesterol-ester pool [compartment l] => cholesterol-ester pool [endoplasmic reticulum]

3. HMR_4961
   N-acetylglucosamine [compartment l] <=> N-acetylglucosamine [endoplasmic reticulum]

4. HMR_5045
   cholesterol [compartment l] <=> cholesterol [endoplasmic reticulum]

5. HMR_5248
   TAG-LD pool [compartment l] => TAG-LD pool [endoplasmic reticulum]

6. HMR 5249
   SM pool [compartment l] => SM pool [endoplasmic reticulum]

7. HMR_5250
   PI pool [compartment l] => PI pool [endoplasmic reticulum]

8. HMR_5251
   PC-LD pool [compartment l] => PC-LD pool [endoplasmic reticulum]

9. HMR_5252
   PE-LD pool [compartment l] => PE-LD pool [endoplasmic reticulum]

10. HMR_5253
   PS-LD pool [compartment l] => PS-LD pool [endoplasmic reticulum]

11. HMR_5255
   2-lysolecithin pool [compartment l] => 2-lysolecithin pool [endoplasmic reticulum]

12. HMR 7198
   [protein]-L-serine [compartment l] <=> [protein]-L-serine [endoplasmic reticulum]

13. HMR_7284
   [protein]-L-asparagine [compartment l] <=> [protein]-L-asparagine [endoplasmic reticulum]

Subsystem: Transport, lysosome to ER